Pathway: Metabolic pathways - Solitalea lacus (part 6 of 7)
KEGG pathway slas01100
Organism: Solitalea lacus (Prokaryotes > Bacteria > Bacteroidota > Solitalea)
Projected from a reference pathway through KEGG orthologs, so not all of it need apply to this organism.

Further reactions
- Xanthosine 5'-phosphate <=> Xanthosine. Xanthosine 5'-phosphate + H2O <=> Xanthosine + Orthophosphate (R02719, EC 3.1.3.5). Catalysed by 5'/3'-nucleotidase: surE.
- Xanthosine <=> Xanthine. Xanthosine + Orthophosphate <=> Xanthine + alpha-D-Ribose 1-phosphate (R02297, EC 2.4.2.1). Catalysed by purine-nucleoside phosphorylase: L2B55_16180.
- dGTP <=> dGMP. dGTP + H2O <=> dGMP + Diphosphate (R01855, EC 3.6.1.-). Catalysed by XTP/dITP diphosphohydrolase: rdgB (L2B55_17455).
- Deoxyguanosine <=> dGMP. dGMP + H2O <=> Deoxyguanosine + Orthophosphate (R01968, EC 3.1.3.5). Catalysed by 5'/3'-nucleotidase: surE.
- Deoxyguanosine <=> Guanine. Deoxyguanosine + Orthophosphate <=> Guanine + 2-Deoxy-D-ribose 1-phosphate (R01969, EC 2.4.2.1). Catalysed by purine-nucleoside phosphorylase: L2B55_16180.
- Dihydrofolate <=> Folate. Dihydrofolate + NAD+ <=> Folate + NADH + H+ (R02235, EC 1.5.1.3). Catalysed by dihydrofolate reductase: L2B55_12790.
- Folate <=> Tetrahydrofolate. Tetrahydrofolate + 2 NAD+ <=> Folate + 2 NADH + 2 H+ (R00937, EC 1.5.1.3). Catalysed by dihydrofolate reductase: L2B55_12790.
- Folinic acid <=> 5,10-Methenyltetrahydrofolate. ATP + Folinic acid + H+ <=> ADP + Orthophosphate + 5,10-Methenyltetrahydrofolate (R02301, EC 6.3.3.2). Catalysed by 5-formyltetrahydrofolate cyclo-ligase: L2B55_02150.
- Tetrahydrofolate <=> 10-Formyltetrahydrofolate. L-Methionyl-tRNA + 10-Formyltetrahydrofolate <=> Tetrahydrofolate + N-Formylmethionyl-tRNA (R03940, EC 2.1.2.9). Catalysed by methionyl-tRNA formyltransferase: fmt (L2B55_13335).
- Tetrahydrofolate <=> 5,10-Methenyltetrahydrofolate. 5'-Phosphoribosylglycinamide + 5,10-Methenyltetrahydrofolate + H2O <=> 5'-Phosphoribosyl-N-formylglycinamide + Tetrahydrofolate (R04326, EC 2.1.2.2). Catalysed by phosphoribosylglycinamide formyltransferase 1: purN.
- Folate <=> Tetrahydrofolate. Tetrahydrofolate + 2 NADP+ <=> Folate + 2 NADPH + 2 H+ (R00940, EC 1.5.1.3). Catalysed by dihydrofolate reductase: L2B55_12790.
- Dihydrofolate <=> Folate. Dihydrofolate + NADP+ <=> Folate + NADPH + H+ (R02236, EC 1.5.1.3). Catalysed by dihydrofolate reductase: L2B55_12790.
- Thiosulfate <=> Sulfite. Thiosulfate + Cyanide ion <=> Sulfite + Thiocyanate (R01931, EC 2.8.1.1). Catalysed by thiosulfate/3-mercaptopyruvate sulfurtransferase: L2B55_15835; thiosulfate sulfurtransferase: L2B55_14235.
- AMP <=> Adenine. AMP + H2O <=> Adenine + D-Ribose 5-phosphate (R00182, EC 3.2.2.4). Catalysed by AMP nucleosidase: L2B55_02880.
- Adenosine <=> Adenine. Adenosine + Orthophosphate <=> Adenine + alpha-D-Ribose 1-phosphate (R01561, EC 2.4.2.1). Catalysed by purine-nucleoside phosphorylase: L2B55_16180.
- AMP <=> Adenine. AMP + Diphosphate <=> Adenine + 5-Phospho-alpha-D-ribose 1-diphosphate (R00190, EC 2.4.2.7). Catalysed by adenine phosphoribosyltransferase: L2B55_06060.
- 3',5'-Cyclic AMP <=> AMP. 3',5'-Cyclic AMP + H2O <=> AMP (R00191, EC 3.1.4.53). Catalysed by 3',5'-cyclic-AMP phosphodiesterase: L2B55_14115.
- dATP <=> dADP. dATP + Pyruvate <=> dADP + Phosphoenolpyruvate (R01138, EC 2.7.1.40). Catalysed by pyruvate kinase: pyk.
- dADP <=> dAMP. ATP + dAMP <=> ADP + dADP (R01547, EC 2.7.4.3). Catalysed by adenylate kinase: L2B55_15210.
- dAMP <=> Deoxyadenosine. dAMP + H2O <=> Deoxyadenosine + Orthophosphate (R02088, EC 3.1.3.5). Catalysed by 5'/3'-nucleotidase: surE.
- Deoxyadenosine <=> Adenine. Deoxyadenosine + Orthophosphate <=> Adenine + 2-Deoxy-D-ribose 1-phosphate (R02557, EC 2.4.2.1). Catalysed by purine-nucleoside phosphorylase: L2B55_16180.
- dAMP <=> Deoxyadenosine. ATP + Deoxyadenosine <=> ADP + dAMP (R02089, EC 2.7.1.76). Catalysed by deoxyadenosine/deoxycytidine kinase: L2B55_10155.
- L-Methionine <=> L-Methionine S-oxide. L-Methionine + Thioredoxin disulfide + H2O <=> L-Methionine S-oxide + Thioredoxin (R02025, EC 1.8.4.14). Catalysed by L-methionine (R)-S-oxide reductase: L2B55_12490.
- Cob(I)yrinate a,c diamide <=> Adenosyl cobyrinate a,c diamide. Cob(I)yrinate a,c diamide + ATP <=> Adenosyl cobyrinate a,c diamide + Triphosphate (R05220, EC 2.5.1.17). Catalysed by cob(I)alamin adenosyltransferase: L2B55_10185.
- 1-(5'-Phosphoribosyl)-5-amino-4-imidazolecarboxamide <=> 5-Amino-4-imidazolecarboxyamide. 1-(5'-Phosphoribosyl)-5-amino-4-imidazolecarboxamide + Diphosphate <=> 5-Amino-4-imidazolecarboxyamide + 5-Phospho-alpha-D-ribose 1-diphosphate (R04378, EC 2.4.2.7). Catalysed by adenine phosphoribosyltransferase: L2B55_06060.
- Hypoxanthine <=> Deoxyinosine. Deoxyinosine + Orthophosphate <=> Hypoxanthine + 2-Deoxy-D-ribose 1-phosphate (R02748, EC 2.4.2.1). Catalysed by purine-nucleoside phosphorylase: L2B55_16180.
- IMP <=> Hypoxanthine. IMP + Diphosphate <=> Hypoxanthine + 5-Phospho-alpha-D-ribose 1-diphosphate (R01132, EC 2.4.2.8). Catalysed by hypoxanthine phosphoribosyltransferase: hpt.
- Dimethylallyl diphosphate <=> tRNA containing 6-isopentenyladenosine. Dimethylallyl diphosphate + tRNA adenine <=> Diphosphate + tRNA containing 6-isopentenyladenosine (R01122, EC 2.5.1.75). Catalysed by tRNA dimethylallyltransferase: miaA (L2B55_06420), miaA (L2B55_11110).
- 3-Methyl-2-oxobutanoic acid <=> L-Valine. L-Valine + H2O + NAD+ <=> 3-Methyl-2-oxobutanoic acid + Ammonia + NADH + H+ (R01434, EC 1.4.1.9). Catalysed by leucine dehydrogenase: L2B55_12945.
- 3-Methyl-2-oxobutanoic acid <=> [Dihydrolipoyllysine-residue (2-methylpropanoyl)transferase] S-(2-methylpropanoyl)dihydrolipoyllysine. 3-Methyl-2-oxobutanoic acid + Enzyme N6-(lipoyl)lysine <=> [Dihydrolipoyllysine-residue (2-methylpropanoyl)transferase] S-(2-methylpropanoyl)dihydrolipoyllysine + CO2 (R01701, EC 1.2.4.4). Catalysed by 2-oxoisovalerate dehydrogenase E1 component: L2B55_17340.
- 2-Oxobutanoate <=> 2-(alpha-Hydroxypropyl)thiamine diphosphate. 2-Oxobutanoate + Thiamin diphosphate <=> 2-(alpha-Hydroxypropyl)thiamine diphosphate + CO2 (R10996, EC 1.2.4.4). Catalysed by 2-oxoisovalerate dehydrogenase E1 component: L2B55_17340.
- 2-(alpha-Hydroxypropyl)thiamine diphosphate <=> Enzyme N6-(S-propyldihydrolipoyl)lysine. 2-(alpha-Hydroxypropyl)thiamine diphosphate + Enzyme N6-(lipoyl)lysine <=> Enzyme N6-(S-propyldihydrolipoyl)lysine + Thiamin diphosphate (R10997, EC 1.2.4.4). Catalysed by 2-oxoisovalerate dehydrogenase E1 component: L2B55_17340.
- (S)-3-Methyl-2-oxopentanoic acid <=> L-Isoleucine. L-Isoleucine + NAD+ + H2O <=> (S)-3-Methyl-2-oxopentanoic acid + Ammonia + NADH + H+ (R02196, EC 1.4.1.9). Catalysed by leucine dehydrogenase: L2B55_12945.
- (S)-3-Methyl-2-oxopentanoic acid <=> [Dihydrolipoyllysine-residue (2-methylpropanoyl)transferase] S-(2-methylbutanoyl)dihydrolipoyllysine. (S)-3-Methyl-2-oxopentanoic acid + Enzyme N6-(lipoyl)lysine <=> [Dihydrolipoyllysine-residue (2-methylpropanoyl)transferase] S-(2-methylbutanoyl)dihydrolipoyllysine + CO2 (R04225, EC 1.2.4.4). Catalysed by 2-oxoisovalerate dehydrogenase E1 component: L2B55_17340.
- alpha-D-Glucose <=> D-Fructose (R00878, EC 5.3.1.5). Catalysed by xylose isomerase: xylA (L2B55_04565).
- D-Fructose 1-phosphate <=> Glycerone phosphate. D-Fructose 1-phosphate <=> Glycerone phosphate + D-Glyceraldehyde (R02568, EC 4.1.2.13). Catalysed by fructose-bisphosphate aldolase, class II: fbaA; fructose-bisphosphate aldolase, class I: L2B55_12840.
- alpha-D-Glucose <=> beta-D-Glucose (R01602, EC 5.1.3.3). Catalysed by aldose 1-epimerase: L2B55_03080.
- beta-D-Glucose <=> beta-D-Glucose 6-phosphate. ATP + beta-D-Glucose <=> ADP + beta-D-Glucose 6-phosphate (R01600, EC 2.7.1.2). Catalysed by glucokinase: L2B55_17540.
- CTP <=> CMP. CTP + H2O <=> CMP + Diphosphate (R00515, EC 3.6.1.-). Catalysed by nucleoside triphosphate pyrophosphatase: L2B55_09280.
- CMP <=> Cytidine. CMP + H2O <=> Cytidine + Orthophosphate (R00511, EC 3.1.3.5). Catalysed by 5'/3'-nucleotidase: surE.
- CMP <=> Cytidine. ATP + Cytidine <=> ADP + CMP (R00513, EC 2.7.1.48). Catalysed by uridine kinase: L2B55_10555.
- CMP <=> Cytidine. UTP + Cytidine <=> UDP + CMP (R00516). Catalysed by uridine kinase: L2B55_10555.
- CMP <=> Cytidine. GTP + Cytidine <=> GDP + CMP (R00517, EC 2.7.1.48). Catalysed by uridine kinase: L2B55_10555.
- CMP <=> Cytidine. dATP + Cytidine <=> dADP + CMP (R01548). Catalysed by uridine kinase: L2B55_10555.
- CMP <=> Cytidine. dGTP + Cytidine <=> dGDP + CMP (R02091). Catalysed by uridine kinase: L2B55_10555.
- CMP <=> Cytidine. dCTP + Cytidine <=> dCDP + CMP (R02371). Catalysed by uridine kinase: L2B55_10555.
- CMP <=> Cytidine. dUTP + Cytidine <=> dUDP + CMP (R02372). Catalysed by uridine kinase: L2B55_10555.
- CDP <=> CMP. ATP + CMP <=> ADP + CDP (R00512, EC 2.7.4.25). Catalysed by CMP/dCMP kinase: cmk (L2B55_07225).
- dCTP <=> dUTP. dCTP + H2O <=> dUTP + Ammonia (R02325, EC 3.5.4.13). Catalysed by dCTP deaminase: dcd (L2B55_01695).
- dUMP <=> dCMP. dCMP + H2O <=> dUMP + Ammonia (R01663, EC 3.5.4.12). Catalysed by dCMP deaminase: L2B55_07030.
- L-Serine <=> D-Serine (R00589, EC 5.1.1.10). Catalysed by amino-acid racemase: L2B55_04095.
- L-Serine <=> Dehydroalanine. L-Serine <=> Dehydroalanine + H2O (R00590, EC 4.3.1.17). Catalysed by L-serine dehydratase: L2B55_18120.
- L-Serine <=> L-Cysteine. L-Serine + Hydrogen sulfide <=> L-Cysteine + H2O (R00891, EC 4.2.1.22). Catalysed by cystathionine beta-synthase: L2B55_07925.
- L-Serine <=> 5,10-Methylenetetrahydromethanopterin. L-Serine + 5,6,7,8-Tetrahydromethanopterin <=> 5,10-Methylenetetrahydromethanopterin + Glycine + H2O (R09099, EC 2.1.2.1). Catalysed by glycine hydroxymethyltransferase: L2B55_03655.
- Chitin <=> N-Acetyl-D-glucosamine. Chitin + H2O <=> N-Acetyl-D-glucosamine + Chitin (R01206, EC 3.2.1.14). Catalysed by chitinase: L2B55_06860.
- Chitin <=> Chitobiose. Chitin + H2O <=> Chitobiose + Chitin (R02334, EC 3.2.1.14). Catalysed by chitinase: L2B55_06860.
- Chitobiose <=> N-Acetyl-D-glucosamine. Chitobiose + H2O <=> 2 N-Acetyl-D-glucosamine (R00022, EC 3.2.1.52). Catalysed by beta-N-acetylhexosaminidase: L2B55_18300; hexosaminidase: L2B55_01670, L2B55_05675, L2B55_07775, L2B55_08815, L2B55_09955, L2B55_17200.
- Uroporphyrinogen I <=> Coproporphyrinogen I. Uroporphyrinogen I <=> Coproporphyrinogen I + 4 CO2 (R04972, EC 4.1.1.37). Catalysed by uroporphyrinogen decarboxylase: hemE.
- Protoporphyrin <=> Magnesium protoporphyrin. ATP + Protoporphyrin + Magnesium cation + H2O <=> ADP + Orthophosphate + Magnesium protoporphyrin + 2 H+ (R03877, EC 6.6.1.1). Catalysed by magnesium chelatase subunit I: L2B55_17885.
- Heme <=> Heme O. Heme + H2O + trans,trans-Farnesyl diphosphate <=> Heme O + Diphosphate (R07411, EC 2.5.1.141). Catalysed by heme o synthase: cyoE (L2B55_18005).
- Heme O <=> Heme A. Heme O + H2O + 2 Acceptor <=> Heme A + 2 Reduced acceptor (R07412, EC 1.17.99.9). Catalysed by heme a synthase: L2B55_18010.
- Hydroxyproline <=> L-1-Pyrroline-3-hydroxy-5-carboxylate. Hydroxyproline + NAD+ <=> L-1-Pyrroline-3-hydroxy-5-carboxylate + NADH + H+ (R03291, EC 1.5.1.2). Catalysed by pyrroline-5-carboxylate reductase: proC.
- Hydroxyproline <=> L-1-Pyrroline-3-hydroxy-5-carboxylate. Hydroxyproline + NADP+ <=> L-1-Pyrroline-3-hydroxy-5-carboxylate + NADPH + H+ (R03293, EC 1.5.1.2). Catalysed by pyrroline-5-carboxylate reductase: proC.
- L-Proline <=> D-Proline (R01255, EC 5.1.1.4). Catalysed by proline racemase: L2B55_08375.
- UMP <=> UTP. UTP + H2O <=> UMP + Diphosphate (R00662, EC 3.6.1.-). Catalysed by nucleoside triphosphate pyrophosphatase: L2B55_09280.
- UMP <=> Uridine. UMP + H2O <=> Uridine + Orthophosphate (R00963, EC 3.1.3.5). Catalysed by 5'/3'-nucleotidase: surE.
- UMP <=> Uracil. UMP + Diphosphate <=> Uracil + 5-Phospho-alpha-D-ribose 1-diphosphate (R00966, EC 2.4.2.9). Catalysed by uracil phosphoribosyltransferase: upp (L2B55_03245); pyrimidine operon attenuation protein / uracil phosphoribosyltransferase: L2B55_04135, pyrR (L2B55_07215).
- UMP <=> Uridine. UTP + Uridine <=> UDP + UMP (R00967). Catalysed by uridine kinase: L2B55_10555.
- UMP <=> Uridine. GTP + Uridine <=> GDP + UMP (R00968, EC 2.7.1.48). Catalysed by uridine kinase: L2B55_10555.
- UMP <=> Uridine. ITP + Uridine <=> IDP + UMP (R00970). Catalysed by uridine kinase: L2B55_10555.
- UMP <=> Uridine. dGTP + Uridine <=> dGDP + UMP (R01880). Catalysed by uridine kinase: L2B55_10555.
- UMP <=> Uridine. dTTP + Uridine <=> dTDP + UMP (R02097). Catalysed by uridine kinase: L2B55_10555.
- UMP <=> Uridine. dCTP + Uridine <=> dCDP + UMP (R02327). Catalysed by uridine kinase: L2B55_10555.
- UMP <=> Uridine. dUTP + Uridine <=> dUDP + UMP (R02332). Catalysed by uridine kinase: L2B55_10555.
- Thiamin diphosphate <=> Thiamin monophosphate. Thiamin diphosphate + H2O <=> Thiamin monophosphate + Orthophosphate (R00615, EC 3.6.1.-). Catalysed by ribosome biogenesis GTPase / thiamine phosphate phosphatase: rsgA.
- Thiamin diphosphate <=> Thiamin triphosphate. Thiamin diphosphate + ADP <=> Thiamin triphosphate + AMP (R11319, EC 2.7.4.3). Catalysed by adenylate kinase: L2B55_15210.
- 1-Phosphatidyl-D-myo-inositol <=> Inositol 1-phosphate. 1-Phosphatidyl-D-myo-inositol + H2O <=> Inositol 1-phosphate + 1,2-Diacyl-sn-glycerol (R03332, EC 3.1.4.3). Catalysed by phospholipase C: L2B55_17595.
- Inositol 1-phosphate <=> myo-Inositol. Inositol 1-phosphate + H2O <=> myo-Inositol + Orthophosphate (R01185, EC 3.1.3.25). Catalysed by myo-inositol-1(or 4)-monophosphatase: L2B55_10920.
- Menaquinone <=> Menaquinol. Menaquinone + H+ + NADH <=> Menaquinol + NAD+ (R02964, EC 1.6.5.2). Catalysed by NAD(P)H dehydrogenase (quinone): L2B55_03895.
- 2-Polyprenyl-6-methoxy-1,4-benzoquinone <=> 2-Polyprenyl-3-methyl-6-methoxy-1,4-benzoquinone. 2-Polyprenyl-6-methoxy-1,4-benzoquinone + S-Adenosyl-L-methionine <=> 2-Polyprenyl-3-methyl-6-methoxy-1,4-benzoquinone + S-Adenosyl-L-homocysteine (R08774). Catalysed by demethylmenaquinone methyltransferase / 2-methoxy-6-polyprenyl-1,4-benzoquinol methylase: ubiE.
- Links Ubiquinol and Ubiquinone. 2 Ubiquinol + Oxygen + 4 H+ <=> 2 Ubiquinone + 2 H2O + 4 H+ (R11325, EC 7.1.1.7). Catalysed by cytochrome bd ubiquinol oxidase subunit I: L2B55_10545; cytochrome bd ubiquinol oxidase subunit II: L2B55_10540.
- meso-2,6-Diaminoheptanedioate <=> UDP-N-acetylmuramoyl-L-alanyl-gamma-D-glutamyl-meso-2,6-diaminopimelate. ATP + UDP-N-acetylmuramoyl-L-alanyl-D-glutamate + meso-2,6-Diaminoheptanedioate <=> ADP + Orthophosphate + UDP-N-acetylmuramoyl-L-alanyl-gamma-D-glutamyl-meso-2,6-diaminopimelate (R02788, EC 6.3.2.13). Catalysed by UDP-N-acetylmuramoyl-L-alanyl-D-glutamate--2,6-diaminopimelate ligase: L2B55_15100.
- UDP-N-acetylmuramoyl-L-alanyl-gamma-D-glutamyl-meso-2,6-diaminopimelate <=> UDP-N-acetylmuramoyl-L-alanyl-D-glutamyl-6-carboxy-L-lysyl-D-alanyl-D-alanine. ATP + UDP-N-acetylmuramoyl-L-alanyl-gamma-D-glutamyl-meso-2,6-diaminopimelate + D-Alanyl-D-alanine <=> ADP + Orthophosphate + UDP-N-acetylmuramoyl-L-alanyl-D-glutamyl-6-carboxy-L-lysyl-D-alanyl-D-alanine (R04617, EC 6.3.2.10). Catalysed by Alr-MurF fusion protein: L2B55_11340; UDP-N-acetylmuramoyl-tripeptide--D-alanyl-D-alanine ligase: L2B55_02935.
- UDP-N-acetylmuramoyl-L-alanyl-D-glutamyl-6-carboxy-L-lysyl-D-alanyl-D-alanine <=> Undecaprenyl-diphospho-N-acetylmuramoyl-L-alanyl-D-glutamyl-meso-2,6-diaminopimeloyl-D-alanyl-D-alanine. UDP-N-acetylmuramoyl-L-alanyl-D-glutamyl-6-carboxy-L-lysyl-D-alanyl-D-alanine + di-trans,poly-cis-Undecaprenyl phosphate <=> UMP + Undecaprenyl-diphospho-N-acetylmuramoyl-L-alanyl-D-glutamyl-meso-2,6-diaminopimeloyl-D-alanyl-D-alanine (R05630, EC 2.7.8.13). Catalysed by phospho-N-acetylmuramoyl-pentapeptide-transferase: mraY (L2B55_15095).
- Undecaprenyl-diphospho-N-acetylmuramoyl-L-alanyl-D-glutamyl-meso-2,6-diaminopimeloyl-D-alanyl-D-alanine <=> Undecaprenyl-diphospho-N-acetylmuramoyl-(N-acetylglucosamine)-L-alanyl-D-glutamyl-meso-2,6-diaminopimeloyl-D-alanyl-D-alanine. Undecaprenyl-diphospho-N-acetylmuramoyl-L-alanyl-D-glutamyl-meso-2,6-diaminopimeloyl-D-alanyl-D-alanine + UDP-N-acetyl-alpha-D-glucosamine <=> Undecaprenyl-diphospho-N-acetylmuramoyl-(N-acetylglucosamine)-L-alanyl-D-glutamyl-meso-2,6-diaminopimeloyl-D-alanyl-D-alanine + UDP (R05032, EC 2.4.1.227). Catalysed by UDP-N-acetylglucosamine--N-acetylmuramyl-(pentapeptide) pyrophosphoryl-undecaprenol N-acetylglucosamine transferase: murG (L2B55_15080).
- Sucrose <=> D-Glucose + D-Fructose. Sucrose + H2O <=> D-Fructose + D-Glucose (R00801, EC 3.2.1.20). Catalysed by alpha-glucosidase: L2B55_06200, L2B55_16905.
- alpha,alpha-Trehalose <=> D-Glucose. alpha,alpha-Trehalose + H2O <=> 2 D-Glucose (R00010, EC 3.2.1.28). Catalysed by alpha,alpha-trehalase: treF (L2B55_14965).
- UDP-glucose <=> alpha,alpha'-Trehalose 6-phosphate. UDP-glucose + alpha-D-Glucose 6-phosphate <=> UDP + alpha,alpha'-Trehalose 6-phosphate (R02737, EC 2.4.1.15). Catalysed by trehalose 6-phosphate synthase/phosphatase: L2B55_09755.
- alpha,alpha'-Trehalose 6-phosphate <=> alpha,alpha-Trehalose. alpha,alpha'-Trehalose 6-phosphate + H2O <=> alpha,alpha-Trehalose + Orthophosphate (R02778, EC 3.1.3.12). Catalysed by trehalose 6-phosphate synthase/phosphatase: L2B55_09755.
- Cellobiose <=> D-Glucose. Cellobiose + H2O <=> 2 D-Glucose (R00306, EC 3.2.1.21). Catalysed by beta-glucosidase: L2B55_06585, L2B55_09020, L2B55_09995, L2B55_14505.
- Cellulose <=> Cellodextrin. Cellulose + H2O <=> Cellulose + Cellodextrin (R11307, EC 3.2.1.4). Catalysed by endoglucanase: L2B55_17195.
- Cellodextrin <=> Cellobiose. Cellodextrin + (n-2) H2O <=> (n-2) D-Glucose + Cellobiose (R02887, EC 3.2.1.21). Catalysed by beta-glucosidase: L2B55_06585, L2B55_09020, L2B55_09995, L2B55_14505.
- Cellodextrin <=> Cellobiose (R11308, EC 3.2.1.4). Catalysed by endoglucanase: L2B55_17195.
- beta-D-Glucoside <=> D-Glucose. beta-D-Glucoside + H2O <=> D-Glucose + ROH (R03527, EC 3.2.1.21). Catalysed by beta-glucosidase: L2B55_06585, L2B55_09020, L2B55_09995, L2B55_14505.
- D-Glucuronolactone <=> D-Glucarate. D-Glucuronolactone + NAD+ + 2 H2O <=> D-Glucarate + NADH + H+ (R02957, EC 1.2.1.3). Catalysed by aldehyde dehydrogenase (NAD+): L2B55_06665.
- O-Succinyl-L-homoserine <=> 2-Oxobutanoate. O-Succinyl-L-homoserine + H2O <=> 2-Oxobutanoate + Succinate + Ammonia (R00999, EC 2.5.1.48). Catalysed by cystathionine gamma-synthase: L2B55_11040.
- O-Succinyl-L-homoserine <=> L-Homocysteine. O-Succinyl-L-homoserine + Hydrogen sulfide <=> L-Homocysteine + Succinate (R01288, EC 2.5.1.48, 2.5.1.-). Catalysed by cystathionine gamma-synthase: L2B55_11040; O-succinylhomoserine sulfhydrylase: L2B55_12750.
- Indole-3-acetaldehyde <=> Indole-3-acetate. Indole-3-acetaldehyde + NAD+ + H2O <=> Indole-3-acetate + NADH + H+ (R02678, EC 1.2.1.3). Catalysed by aldehyde dehydrogenase (NAD+): L2B55_06665.
- L-Formylkynurenine <=> Formylanthranilate. L-Formylkynurenine + H2O <=> Formylanthranilate + L-Alanine (R03936, EC 3.7.1.3). Catalysed by kynureninase: kynU.
- Anthranilate <=> L-Kynurenine. L-Kynurenine + H2O <=> Anthranilate + L-Alanine (R00987, EC 3.7.1.3). Catalysed by kynureninase: kynU.
- 3-Hydroxyanthranilate <=> Cinnavalininate. 2 3-Hydroxyanthranilate + 4 Oxygen <=> Cinnavalininate + 2 Superoxide + 2 Hydrogen peroxide + 2 H+ (R02670, EC 1.11.1.21). Catalysed by catalase-peroxidase: katG.
- Nicotinate D-ribonucleotide <=> Nicotinate D-ribonucleoside. Nicotinate D-ribonucleotide + H2O <=> Nicotinate D-ribonucleoside + Orthophosphate (R03346, EC 3.1.3.5). Catalysed by 5'/3'-nucleotidase: surE.
- Nicotinate D-ribonucleoside <=> Nicotinate. Nicotinate D-ribonucleoside + Orthophosphate <=> Nicotinate + alpha-D-Ribose 1-phosphate + H+ (R02295, EC 2.4.2.1). Catalysed by purine-nucleoside phosphorylase: L2B55_16180.
- NAD+ <=> NADP+. ATP + NAD+ <=> ADP + NADP+ (R00104, EC 2.7.1.23). Catalysed by NAD+ kinase: L2B55_06755.
- NAD+ <=> Nicotinamide. NAD+ + Histone N6-acetyl-L-lysine + H2O <=> Nicotinamide + Histone-L-lysine + O-Acetyl-ADP-ribose + H+ (R10633, EC 2.3.1.286). Catalysed by NAD-dependent protein deacetylase/lipoamidase: L2B55_12165.
- NAD+ <=> Nicotinamide. NAD+ + Protein N6-acetyl-L-lysine + H2O <=> Nicotinamide + Protein lysine + O-Acetyl-ADP-ribose + H+ (R10634, EC 2.3.1.286). Catalysed by NAD-dependent protein deacetylase/lipoamidase: L2B55_12165.
- dGDP <=> dGTP. dGTP + Pyruvate <=> dGDP + Phosphoenolpyruvate (R01858, EC 2.7.1.40). Catalysed by pyruvate kinase: pyk.
- dGDP <=> dGMP. ATP + dGMP <=> ADP + dGDP (R02090, EC 2.7.4.8). Catalysed by guanylate kinase: gmk.
- dCDP <=> dCMP. ATP + dCMP <=> ADP + dCDP (R01665, EC 2.7.4.25). Catalysed by CMP/dCMP kinase: cmk.
- 4-Methyl-2-oxopentanoate <=> L-Leucine. L-Leucine + H2O + NAD+ <=> 4-Methyl-2-oxopentanoate + Ammonia + NADH + H+ (R01088, EC 1.4.1.9). Catalysed by leucine dehydrogenase: L2B55_12945.
- Links Enzyme N6-(lipoyl)lysine + 4-Methyl-2-oxopentanoate and [Dihydrolipoyllysine-residue (2-methylpropanoyl)transferase] S-(3-methylbutanoyl)dihydrolipoyllysine. 4-Methyl-2-oxopentanoate + Enzyme N6-(lipoyl)lysine <=> [Dihydrolipoyllysine-residue (2-methylpropanoyl)transferase] S-(3-methylbutanoyl)dihydrolipoyllysine + CO2 (R01702, EC 1.2.4.4). Catalysed by 2-oxoisovalerate dehydrogenase E1 component: L2B55_17340.
- L-Alanine <=> Pyruvate. L-Alanine + NAD+ + H2O <=> Pyruvate + Ammonia + NADH + H+ (R00396, EC 1.4.1.1). Catalysed by alanine dehydrogenase: L2B55_02400, ald (L2B55_08020).
- L-Alanine <=> D-Alanine (R00401, EC 5.1.1.1). Catalysed by Alr-MurF fusion protein: L2B55_11340.
- L-Citrulline <=> L-Arginine. L-Arginine + H2O <=> L-Citrulline + Ammonia (R00552, EC 3.5.3.6). Catalysed by arginine deiminase: L2B55_09725.
- L-Arginine <=> D-Arginine (R00567, EC 5.1.1.10). Catalysed by amino-acid racemase: L2B55_04095.
- Indole <=> L-Tryptophan. L-Serine + Indole <=> L-Tryptophan + H2O (R00674, EC 4.2.1.20). Catalysed by tryptophan synthase alpha chain: trpA; tryptophan synthase beta chain: trpB.
- Pyridoxal phosphate <=> Pyridoxamine phosphate. Pyridoxamine phosphate + H2O + Oxygen <=> Pyridoxal phosphate + Ammonia + Hydrogen peroxide (R00277, EC 1.4.3.5). Catalysed by pyridoxamine 5'-phosphate oxidase: pdxH.
- 2-Dehydro-3-deoxy-D-gluconate <=> (4S)-4,6-Dihydroxy-2,5-dioxohexanoate. 2-Dehydro-3-deoxy-D-gluconate + NAD+ <=> (4S)-4,6-Dihydroxy-2,5-dioxohexanoate + NADH + H+ (R01542, EC 1.1.1.127). Catalysed by 2-dehydro-3-deoxy-D-gluconate 5-dehydrogenase: L2B55_18250.
- O-Phospho-L-serine <=> L-Cysteine. O-Phospho-L-serine + Hydrogen sulfide <=> L-Cysteine + Orthophosphate (R07274, EC 2.5.1.47). Catalysed by cysteine synthase: L2B55_07290.
- Thymine <=> Thymidine. Thymidine + Orthophosphate <=> Thymine + 2-Deoxy-D-ribose 1-phosphate (R01570, EC 2.4.2.4). Catalysed by thymidine phosphorylase: L2B55_14325.
- Thymidine <=> dTMP. ATP + Thymidine <=> ADP + dTMP (R01567, EC 2.7.1.21). Catalysed by thymidine kinase: L2B55_05785.
- dTTP <=> dTMP. dTTP + H2O <=> dTMP + Diphosphate (R11323, EC 3.6.1.-). Catalysed by nucleoside triphosphate pyrophosphatase: L2B55_09280.
- Thymidine <=> dTMP. dTMP + H2O <=> Thymidine + Orthophosphate (R01569, EC 3.1.3.5). Catalysed by 5'/3'-nucleotidase: surE.
- 7,8-Diaminononanoate <=> 8-Amino-7-(carboxyamino)nonanoate. 7,8-Diaminononanoate + CO2 <=> 8-Amino-7-(carboxyamino)nonanoate (R12933, EC 6.3.3.3). Catalysed by dethiobiotin synthetase: bioD.
- 3-Hydroxypimeloyl-CoA <=> 3-Oxopimeloyl-CoA. 3-Hydroxypimeloyl-CoA + NAD+ <=> 3-Oxopimeloyl-CoA + NADH + H+ (R05305, EC 1.1.1.35). Catalysed by 3-hydroxyacyl-CoA dehydrogenase: L2B55_16945.
- 3-Oxopimeloyl-CoA <=> Glutaryl-CoA. 3-Oxopimeloyl-CoA + CoA <=> Glutaryl-CoA + Acetyl-CoA (R05586, EC 2.3.1.16). Catalysed by acetyl-CoA acyltransferase: L2B55_16940.
- Biotin <=> Biotinyl-5'-AMP. ATP + Biotin <=> Diphosphate + Biotinyl-5'-AMP (R01074, EC 6.3.4.15). Catalysed by BirA family transcriptional regulator, biotin operon repressor / biotin---[acetyl-CoA-carboxylase] ligase: L2B55_03055.
- Biotinyl-5'-AMP <=> Holo-[carboxylase]. Biotinyl-5'-AMP + Apo-[carboxylase] <=> AMP + Holo-[carboxylase] (R05145, EC 6.3.4.15). Catalysed by BirA family transcriptional regulator, biotin operon repressor / biotin---[acetyl-CoA-carboxylase] ligase: L2B55_03055.
- HCO3- <=> CO2. HCO3- + H+ <=> CO2 + H2O (R10092, EC 4.2.1.1). Catalysed by carbonic anhydrase: L2B55_08790, L2B55_10745, can (L2B55_11035).
- Maltose <=> D-Glucose. Maltose + H2O <=> 2 D-Glucose (R00028, EC 3.2.1.20). Catalysed by alpha-glucosidase: L2B55_06200, L2B55_16905.
- Tetrahydrobiopterin <=> 4a-Hydroxytetrahydrobiopterin. L-Phenylalanine + Tetrahydrobiopterin + Oxygen <=> L-Tyrosine + 4a-Hydroxytetrahydrobiopterin (R07211, EC 1.14.16.1). Catalysed by phenylalanine-4-hydroxylase: L2B55_05980.
- 4a-Hydroxytetrahydrobiopterin <=> Dihydrobiopterin. 4a-Hydroxytetrahydrobiopterin <=> Dihydrobiopterin + H2O (R04734, EC 4.2.1.96). Catalysed by 4a-hydroxytetrahydrobiopterin dehydratase: L2B55_00485.
- Tetrahydrobiopterin <=> 7,8-Dihydrobiopterin. Tetrahydrobiopterin + NADP+ <=> 7,8-Dihydrobiopterin + NADPH + H+ (R11765, EC 1.5.1.3). Catalysed by dihydrofolate reductase: L2B55_12790.
- O-Acetyl-L-serine <=> S-Sulfo-L-cysteine. O-Acetyl-L-serine + Thiosulfate <=> S-Sulfo-L-cysteine + Acetate (R03132, EC 2.5.1.144). Catalysed by S-sulfo-L-cysteine synthase (O-acetyl-L-serine-dependent): cysM (L2B55_15510).
- Naringenin <=> Naringenin 7-O-beta-D-glucoside. Naringenin 7-O-beta-D-glucoside + H2O <=> Naringenin + beta-D-Glucose (R13081, EC 3.2.1.21). Catalysed by beta-glucosidase: L2B55_06585, L2B55_09020, L2B55_09995, L2B55_14505.
- (S)-4-Hydroxymandelonitrile <=> Dhurrin. Dhurrin + H2O <=> (S)-4-Hydroxymandelonitrile + beta-D-Glucose (R10035, EC 3.2.1.21). Catalysed by beta-glucosidase: L2B55_06585, L2B55_09020, L2B55_09995, L2B55_14505.
- Galactosylceramide <=> Sulfatide. Sulfatide + H2O <=> Galactosylceramide + Sulfate (R04856, EC 3.1.6.1). Catalysed by arylsulfatase: L2B55_13530.
- Reduced FMN <=> Prenylated FMNH2. Dimethylallyl phosphate + Reduced FMN <=> Prenylated FMNH2 + Orthophosphate (R11225, EC 2.5.1.129). Catalysed by flavin prenyltransferase: L2B55_10905.
- Propanoate <=> Propanoyl-CoA. ATP + Propanoate + CoA <=> AMP + Diphosphate + Propanoyl-CoA (R00925, EC 6.2.1.1). Catalysed by acetyl-CoA synthetase: acs.
- Propanoate <=> Propanoyl phosphate. ATP + Propanoate <=> ADP + Propanoyl phosphate (R01353, EC 2.7.2.1). Catalysed by acetate kinase: L2B55_07930.
- D-Tagatose 6-phosphate <=> D-Tagatose 1,6-bisphosphate. D-Tagatose 6-phosphate + ATP <=> D-Tagatose 1,6-bisphosphate + ADP (R03236, EC 2.7.1.11). Catalysed by 6-phosphofructokinase 1: pfkA; 6-phosphofructokinase 2: L2B55_14490.
- D-Tagatose 6-phosphate <=> D-Tagatose 1,6-bisphosphate. CTP + D-Tagatose 6-phosphate <=> CDP + D-Tagatose 1,6-bisphosphate (R03237, EC 2.7.1.11). Catalysed by 6-phosphofructokinase 1: pfkA; 6-phosphofructokinase 2: L2B55_14490.
- D-Tagatose 6-phosphate <=> D-Tagatose 1,6-bisphosphate. UTP + D-Tagatose 6-phosphate <=> UDP + D-Tagatose 1,6-bisphosphate (R03238, EC 2.7.1.11). Catalysed by 6-phosphofructokinase 1: pfkA; 6-phosphofructokinase 2: L2B55_14490.
- D-Tagatose 6-phosphate <=> D-Tagatose 1,6-bisphosphate. ITP + D-Tagatose 6-phosphate <=> IDP + D-Tagatose 1,6-bisphosphate (R03239, EC 2.7.1.11). Catalysed by 6-phosphofructokinase 1: pfkA; 6-phosphofructokinase 2: L2B55_14490.
- myo-Inositol 4-phosphate <=> myo-Inositol. myo-Inositol 4-phosphate + H2O <=> myo-Inositol + Orthophosphate (R01186, EC 3.1.3.25). Catalysed by myo-inositol-1(or 4)-monophosphatase: L2B55_10920.
- Agmatine <=> N-Carbamoylputrescine. Agmatine + H2O <=> N-Carbamoylputrescine + Ammonia (R01416, EC 3.5.3.12). Catalysed by agmatine deiminase: L2B55_07005.
- N-Carbamoylputrescine <=> Putrescine. N-Carbamoylputrescine + H2O <=> Putrescine + CO2 + Ammonia (R01152, EC 3.5.1.53). Catalysed by N-carbamoylputrescine amidase: L2B55_07000.
